One subsystem of lane121s003984_bin.1.p (franciscozorrilla/soil_auxo), a genome-scale metabolic model of an organism or community that the file does not name: 7 reactions and 4 genes.
The model file names no subsystems; reactions are grouped by the subsystem or pathway that their identifiers have in BiGG, VMH, KEGG or MetaCyc, so a group may be only a fragment of its pathway.

reaction | equation | compartment | EC | gene rule | PMID
Agmatine deaminase | Agmatine + H2O → N-Carbamoylputrescine + Ammonium | cytosol | 3.5.3.12 | NODE_2_length_907216_cov_128_925318_459 | -
N-carbamoylputrescine amidohydrolase | N-Carbamoylputrescine + 2 H2O + H+ → Bicarbonate + Ammonium + Putrescine | cytosol | - | NODE_2_length_907216_cov_128_925318_458 | -
Allantoinase | Allantoin + H2O → Allantoate + H+ | cytosol | 3.5.2.5 | NODE_7_length_375619_cov_125_741824_42 | -
ANDO2 | Anthranilate + NADPH + O2 + 2 H+ → Catechol + CO2 + NADP+ + Ammonia | cytosol | - | - | -
Nitric oxide dioxygenase | NADH + 2 Nitric oxide + 2 O2 → H+ + NAD+ + 2 Nitrate | cytosol | 1.14.12.17 | NODE_5_length_455324_cov_128_753494_280 | -
Nitric oxide dioxygenase | NADPH + 2 Nitric oxide + 2 O2 → H+ + NADP+ + 2 Nitrate | cytosol | 1.14.12.17 | NODE_5_length_455324_cov_128_753494_280 | -
Ureidoglycolate hydrolase | H2O + 2 H+ + (-)-Ureidoglycolate → CO2 + Glyoxylate + 2 Ammonium | cytosol | 3.5.1.116, 3.5.3.19 | - | -

Subsystem: Nitrogen metabolism